Drug metabolism - other enzymes in Senegalimassilia anaerobia (metagenomic species pangenome msp_1009)
Subsystem of Gut microbiome atlas model msp_1009, a genome-scale metabolic model of Senegalimassilia anaerobia (metagenomic species pangenome msp_1009). It holds 6 reactions.
The model file names no subsystems; reactions are grouped by the subsystem or pathway that their identifiers have in BiGG, VMH, KEGG or MetaCyc, so a group may be only a fragment of its pathway.

1. 5-fluorouridine monophosphate:diphosphate, EC 2.4.2.10
   PRPP + 5-FU -> PPi + 5-Fluorouridine monophosphate  (cytosol)

2. 6-thioinosine 5'-monophosphate:diphosphate, EC 2.4.2.8
   PRPP + Mercaptopurine <-> PPi + 6-Thioinosine 5'-monophosphate  (cytosol)

3. 6-thioinosine 5'-monophosphate:NAD+ oxidoreductase, EC 1.1.1.205
   H2O + NAD + 6-Thioinosine 5'-monophosphate <-> NADH + H+ + 6-Thioxanthine 5'-monophosphate  (cytosol)

4. 6-methylthiopurine 5'-monophosphate ribonucleotide:diphosphate, EC 2.4.2.8
   PRPP + 6-Methylmercaptopurine -> PPi + 6-Methylthioinosine-5'-monophosphate  (cytosol)

5. 6-thioguanosine monophosphate:diphosphate, EC 2.4.2.8
   PRPP + Thioguanine <-> PPi + 6-Thioguanosine monophosphate  (cytosol)

6. 6-thioxanthine 5'-monophosphate:L-glutamine amido-ligase, EC 6.3.5.2
   PPi + AMP + L-Glutamate + H+ + 6-Thioguanosine monophosphate -> H2O + ATP + L-Glutamine + 6-Thioxanthine 5'-monophosphate  (cytosol)